# Polyketide sugar unit biosynthesis - Methanobacterium sp. MZ-A1
KEGG pathway metn00523
Organism: Methanobacterium sp. MZ-A1 (Prokaryotes > Archaea > Methanobacteriota > Methanobacterium)
The steps and any description are KEGG's general ones. This genome's genes are matched to them by orthology.
Class: Metabolism > Metabolism of terpenoids and polyketides

## dTDP-L-Rha biosynthesis, Glc-1P => dTDP-L-Rha (module M00793, complete in this genome)
1) D-Glucose 1-phosphate => dTDP-glucose. dTTP + D-Glucose 1-phosphate <=> Diphosphate + dTDP-glucose (R02328, EC 2.7.7.24). Catalysed by glucose-1-phosphate thymidylyltransferase: BK008_12165; UDP-N-acetylglucosamine diphosphorylase / glucose-1-phosphate thymidylyltransferase / UDP-N-acetylgalactosamine diphosphorylase / glucosamine-1-phosphate N-acetyltransferase / galactosamine-1-phosphate N-acetyltransferase: BK008_07835.
2) dTDP-glucose => dTDP-4-oxo-6-deoxy-D-glucose. dTDP-glucose <=> dTDP-4-oxo-6-deoxy-D-glucose + H2O (R06513, EC 4.2.1.46). Catalysed by dTDP-glucose 4,6-dehydratase: BK008_07330.
3) dTDP-4-oxo-6-deoxy-D-glucose <=> dTDP-4-dehydro-beta-L-rhamnose (R06514, EC 5.1.3.13). Catalysed by dTDP-4-dehydrorhamnose 3,5-epimerase: BK008_07325.
4) dTDP-4-dehydro-beta-L-rhamnose => dTDP-L-rhamnose. dTDP-L-rhamnose + NADP+ <=> dTDP-4-dehydro-beta-L-rhamnose + NADPH + H+ (R02777, EC 1.1.1.133). Catalysed by dTDP-4-dehydrorhamnose reductase: BK008_11600.

## Modules complete in this genome
dTDP-L-Rha biosynthesis, Glc-1P => dTDP-L-Rha (M00793)
